Pathway: DNA replication - Commensalibacter melissae AMU001
KEGG pathway coq03030
Organism: Commensalibacter melissae AMU001 (Prokaryotes > Bacteria > Alphaproteobacteria > Commensalibacter)
The steps and any description are KEGG's general ones. This genome's genes are matched to them by orthology.
Class: Genetic Information Processing > Replication and repair

Genes
- dnaQ (D9V35_05035): DNA polymerase III subunit epsilon [K02342; EC 2.7.7.7]
- D9V35_04305: DNA polymerase III subunit alpha [K02337; EC 2.7.7.7]
- D9V35_03015: DNA polymerase III subunit gamma/tau [K02343; EC 2.7.7.7]
- D9V35_04355: DNA polymerase III subunit delta' [K02341; EC 2.7.7.7]
- D9V35_01485: DNA polymerase III subunit delta [K02340; EC 2.7.7.7]
- D9V35_06680: DNA polymerase III subunit chi [K02339; EC 2.7.7.7]
- D9V35_04555: DNA polymerase III subunit beta [K02338; EC 2.7.7.7]
- D9V35_08900: replicative DNA helicase [K02314; EC 5.6.2.3]
- dnaG (D9V35_06760): DNA primase [K02316; EC 2.7.7.101]
- ssb (D9V35_01560): single-stranded DNA-binding protein [K03111]
- ssb (D9V35_02160): single-stranded DNA-binding protein [K03111]
- ssb (D9V35_03570): single-stranded DNA-binding protein [K03111]
- D9V35_07130: ribonuclease HI [K03469; EC 3.1.26.4]
- D9V35_06855: ribonuclease HII [K03470; EC 3.1.26.4]
- polA (D9V35_00385): DNA polymerase I [K02335; EC 2.7.7.7]
- ligA (D9V35_07420): NAD-dependent DNA ligase LigA [K01972; EC 6.5.1.2]
